Model Exported from COBRA Toolbox (emilpaulitz/PCM): fatty acid synthesis
Organism: an organism or community that the file does not name
42 reactions and 26 genes.

reaction | equation | compartment | EC | gene rule | PMID
ACoAC_h: A-CoA carboxylase | Adenosine 5-triphosphate + [FA0705] CoA 2:0 [Acetyl coenzyme A] + Bicarbonate -> Adenosine 5-diphosphate + Orthophosphate + H+, proton + [FA0705] CoA 3:1;O2 [Malonyl-Coenzyme A] | chloroplast | 6.4.1.2 | - | -
ENR_NADH_h1: enoyl-(acyl carrier protein) reductase | NADH + H+, proton + [FA0706] 4:1(2E)-acp [But-2-enoyl-(acyl-carrier-protein)] -> NAD+ + [FA0706] 4:0-acp [Butyryl-(acyl-carrier-protein)] | chloroplast | 1.3.1.9 | LOC4345286 or LOC4346596 or lcl_NC_029263.1_prot_XP_015648059.1_1264 or lcl_NC_029263.1_prot_XP_015648060.1_1265 | -
KASI_h1: ketoacyl-(ACP) synthase I | H+, proton + Malonyl-acyl-carrier-protein + [FA0706] 4:0-acp [Butyryl-(acyl-carrier-protein)] -> CO2, carbon dioxide + holo-[acyl-carrier-protein] + [FA0706] 6:1;O-acp [3-Oxohexanoyl-(acyl-carrier-protein)] | chloroplast | 2.3.1.41 | LOC4335962 or LOC4340392 or lcl_NC_029259.1_prot_XP_015634289.1_1515 or lcl_NC_029261.1_prot_XP_015640876.1_802 | 21081696
R01626: malonyl-CoA:[acyl-carrier-protein] S-malonyltransferase | [FA0705] CoA 3:1;O2 [Malonyl-Coenzyme A] + holo-[acyl-carrier-protein] <-> CoA + Malonyl-acyl-carrier-protein | chloroplast | 2.3.1.39, 2.3.1.85, 2.3.1.86, 2.3.1.- | LOC4332547 or lcl_NC_029258.1_prot_XP_015628213.1_1955 | -
KASI_h2: ketoacyl-(ACP) synthase I | H+, proton + Malonyl-acyl-carrier-protein + [FA0706] 6:0-acp [Hexanoyl-(acyl-carrier-protein)] -> CO2, carbon dioxide + holo-[acyl-carrier-protein] + [FA0706] 8:1;O-acp [3-Oxooctanoyl-(acyl-carrier-protein)] | chloroplast | 2.3.1.41 | LOC4335962 or LOC4340392 or lcl_NC_029259.1_prot_XP_015634289.1_1515 or lcl_NC_029261.1_prot_XP_015640876.1_802 | 21081696
R04355: Acyl-[acyl-carrier-protein]:malonyl-[acyl-carrier-protein] C-acyltransferase (decarboxylating) | H+, proton + Malonyl-acyl-carrier-protein + Acetyl-[acyl-carrier protein] <-> CO2, carbon dioxide + holo-[acyl-carrier-protein] + [FA0706] 4:0-acp [Acetoacetyl-(acyl-carrier-protein)] | chloroplast | 2.3.1.41 | LOC4335962 or LOC4340392 or lcl_NC_029259.1_prot_XP_015634289.1_1515 or lcl_NC_029261.1_prot_XP_015640876.1_802 | -
KAR_h1: 3-oxoacyl-(acyl-carrier-protein) reductase | NADPH + H+, proton + [FA0706] 4:0-acp [Acetoacetyl-(acyl-carrier-protein)] -> NADP+ + [FA0706] 4:0;3OH-acp [(3R)-3-Hydroxybutanoyl-(acyl-carrier-protein)] | chloroplast | 1.1.1.100 | LOC4329424 or LOC4335609 or LOC4337759 or LOC4342507 | -
HAD_h1: 3-hydroxyacyl-(acyl-carrier-protein) dehydratase | [FA0706] 4:0;3OH-acp [(3R)-3-Hydroxybutanoyl-(acyl-carrier-protein)] -> H2O, water + [FA0706] 4:1(2E)-acp [But-2-enoyl-(acyl-carrier-protein)] | chloroplast | 4.2.1.59 | LOC4338898 or LOC4344973 or lcl_NC_029260.1_prot_XP_015640705.1_2016 or lcl_NC_029263.1_prot_XP_015650487.1_866 | 19101548
R08158: decanoyl-[acyl-carrier protein] hydrolase | H2O, water + [FA0706] 10:0-acp [Decanoyl-(acyl-carrier-protein)] <-> H+, proton + holo-[acyl-carrier-protein] + Decanoic acid | chloroplast | 3.1.2.21 | LOC4340093 or LOC4341431 or LOC4351056 | -
ENR_NADH_h2: enoyl-(acyl carrier protein) reductase | NADH + H+, proton + [FA0706] 6:1(2E)-acp [trans-Hex-2-enoyl-(acyl-carrier-protein)] -> NAD+ + [FA0706] 6:0-acp [Hexanoyl-(acyl-carrier-protein)] | chloroplast | 1.3.1.9 | LOC4345286 or LOC4346596 or lcl_NC_029263.1_prot_XP_015648059.1_1264 or lcl_NC_029263.1_prot_XP_015648060.1_1265 | -
ENR_NADH_h3: enoyl-(acyl carrier protein) reductase | NADH + H+, proton + [FA0706] 8:1(2E)-acp [trans-Oct-2-enoyl-(acyl-carrier-protein)] -> NAD+ + [FA0706] 8:0-acp [Octanoyl-(acyl-carrier-protein)] | chloroplast | 1.3.1.9 | LOC4345286 or LOC4346596 or lcl_NC_029263.1_prot_XP_015648059.1_1264 or lcl_NC_029263.1_prot_XP_015648060.1_1265 | -
KASI_h3: ketoacyl-(ACP) synthase I | H+, proton + Malonyl-acyl-carrier-protein + [FA0706] 8:0-acp [Octanoyl-(acyl-carrier-protein)] -> CO2, carbon dioxide + holo-[acyl-carrier-protein] + [FA0706] 10:1;O-acp [3-Oxodecanoyl-(acyl-carrier-protein)] | chloroplast | 2.3.1.41 | LOC4335962 or LOC4340392 or lcl_NC_029259.1_prot_XP_015634289.1_1515 or lcl_NC_029261.1_prot_XP_015640876.1_802 | 21081696
R04014: dodecanoyl-[acyl-carrier-protein] hydrolase | H2O, water + [FA0706] 12:0-acp [Lauroyl-(acyl-carrier-protein)] <-> H+, proton + holo-[acyl-carrier-protein] + Dodecanoic acid | chloroplast | 3.1.2.21 | LOC4340093 or LOC4341431 or LOC4351056 | -
ENR_NADH_h4: enoyl-(acyl carrier protein) reductase | NADH + H+, proton + [FA0706] 10:1(2E)-acp [10:1(2E)-acp [trans-Dec-2-enoyl-(acyl-carrier-protein)]] -> NAD+ + [FA0706] 10:0-acp [Decanoyl-(acyl-carrier-protein)] | chloroplast | 1.3.1.9 | LOC4345286 or LOC4346596 or lcl_NC_029263.1_prot_XP_015648059.1_1264 or lcl_NC_029263.1_prot_XP_015648060.1_1265 | -
KASI_h4: ketoacyl-(ACP) synthase I | H+, proton + Malonyl-acyl-carrier-protein + [FA0706] 10:0-acp [Decanoyl-(acyl-carrier-protein)] -> CO2, carbon dioxide + holo-[acyl-carrier-protein] + [FA0706] 12:1;O-acp [3-Oxododecanoyl-(acyl-carrier-protein)] | chloroplast | 2.3.1.41 | LOC4335962 or LOC4340392 or lcl_NC_029259.1_prot_XP_015634289.1_1515 or lcl_NC_029261.1_prot_XP_015640876.1_802 | 21081696
R08157: octanoyl-[acyl-carrier protein] hydrolase | H2O, water + [FA0706] 8:0-acp [Octanoyl-(acyl-carrier-protein)] <-> holo-[acyl-carrier-protein] + Octanoic acid | chloroplast | 3.1.2.21 | LOC4340093 or LOC4341431 or LOC4351056 | -
KAR_h5: 3-oxoacyl-(acyl-carrier-protein) reductase | NADPH + H+, proton + [FA0706] 12:1;O-acp [3-Oxododecanoyl-(acyl-carrier-protein)] -> NADP+ + [FA0706] 12:0;O-acp [(R)-3-Hydroxydodecanoyl-(acyl-carrier-protein)] | chloroplast | 1.1.1.100 | LOC4329424 or LOC4335609 or LOC4337759 or LOC4342507 | -
HAD_h5: 3-hydroxyacyl-(acyl-carrier-protein) dehydratase | [FA0706] 12:0;O-acp [(R)-3-Hydroxydodecanoyl-(acyl-carrier-protein)] -> H2O, water + [FA0706] 12:1(2E)-acp [trans-Dodec-2-enoyl-(acyl-carrier-protein)] | chloroplast | 4.2.1.59 | LOC4338898 or LOC4344973 or lcl_NC_029260.1_prot_XP_015640705.1_2016 or lcl_NC_029263.1_prot_XP_015650487.1_866 | 19101548
R08161: hexadecanoyl-[acyl-carrier protein],reduced-ferredoxin:oxygen oxidoreductase (9,10 cis-dehydrogenating) | O2, oxygen + 2 H+, proton + 2 Reduced ferredoxin + [FA0706] 16:0-acp [Hexadecanoyl-[acyl-carrier-protein]] <-> 2 H2O, water + 2 Oxidized ferredoxin + Hexadecenoyl-[acyl-carrier protein] | chloroplast | 1.14.19.2 | LOC4324844 or LOC4335627 or lcl_NC_029256.1_prot_XP_015622023.1_5322 or lcl_NC_029259.1_prot_XP_015636259.1_1064 | -
ENR_NADH_h5: enoyl-(acyl carrier protein) reductase | NADH + H+, proton + [FA0706] 12:1(2E)-acp [trans-Dodec-2-enoyl-(acyl-carrier-protein)] -> NAD+ + [FA0706] 12:0-acp [Lauroyl-(acyl-carrier-protein)] | chloroplast | 1.3.1.9 | LOC4345286 or LOC4346596 or lcl_NC_029263.1_prot_XP_015648059.1_1264 or lcl_NC_029263.1_prot_XP_015648060.1_1265 | -
KASI_h5: ketoacyl-(ACP) synthase I | H+, proton + Malonyl-acyl-carrier-protein + [FA0706] 12:0-acp [Lauroyl-(acyl-carrier-protein)] -> CO2, carbon dioxide + holo-[acyl-carrier-protein] + [FA0706] 14:1;O-acp [3-Oxotetradecanoyl-(acyl-carrier-protein)] | chloroplast | 2.3.1.41 | LOC4335962 or LOC4340392 or lcl_NC_029259.1_prot_XP_015634289.1_1515 or lcl_NC_029261.1_prot_XP_015640876.1_802 | 21081696
KAR_h6: 3-oxoacyl-(acyl-carrier-protein) reductase | NADPH + H+, proton + [FA0706] 14:1;O-acp [3-Oxotetradecanoyl-(acyl-carrier-protein)] -> NADP+ + [FA0706] 14:0;O-acp [(3R)-3-Hydroxytetradecanoyl-(acyl-carrier-protein)] | chloroplast | 1.1.1.100 | LOC4329424 or LOC4335609 or LOC4337759 or LOC4342507 | -
HAD_h6: 3-hydroxyacyl-(acyl-carrier-protein) dehydratase | [FA0706] 14:0;O-acp [(3R)-3-Hydroxytetradecanoyl-(acyl-carrier-protein)] -> H2O, water + [FA0706] 14:1(2E)-acp [trans-Tetradec-2-enoyl-(acyl-carrier-protein)] | chloroplast | 4.2.1.59 | LOC4338898 or LOC4344973 or lcl_NC_029260.1_prot_XP_015640705.1_2016 or lcl_NC_029263.1_prot_XP_015650487.1_866 | 19101548
ENR_NADH_h6: enoyl-(acyl carrier protein) reductase | NADH + H+, proton + [FA0706] 14:1(2E)-acp [trans-Tetradec-2-enoyl-(acyl-carrier-protein)] -> NAD+ + [FA0706] 14:0-acp [Tetradecanoyl-(acyl-carrier-protein)] | chloroplast | 1.3.1.9 | LOC4345286 or LOC4346596 or lcl_NC_029263.1_prot_XP_015648059.1_1264 or lcl_NC_029263.1_prot_XP_015648060.1_1265 | -
KASI_h6: ketoacyl-(ACP) synthase I | H+, proton + Malonyl-acyl-carrier-protein + [FA0706] 14:0-acp [Tetradecanoyl-(acyl-carrier-protein)] -> CO2, carbon dioxide + holo-[acyl-carrier-protein] + [FA0706] 16:1;O-acp [3-Oxohexadecanoyl-(acyl-carrier-protein)] | chloroplast | 2.3.1.41 | LOC4335962 or LOC4340392 or lcl_NC_029259.1_prot_XP_015634289.1_1515 or lcl_NC_029261.1_prot_XP_015640876.1_802 | 21081696
KAR_h7: 3-oxoacyl-(acyl-carrier-protein) reductase | NADPH + H+, proton + [FA0706] 16:1;O-acp [3-Oxohexadecanoyl-(acyl-carrier-protein)] -> NADP+ + [FA0706] 16:0;O-acp [(3R)-3-Hydroxypalmitoyl-(acyl-carrier-protein)] | chloroplast | 1.1.1.100 | LOC4329424 or LOC4335609 or LOC4337759 or LOC4342507 | -
HAD_h7: 3-hydroxyacyl-(acyl-carrier-protein) dehydratase | [FA0706] 16:0;O-acp [(3R)-3-Hydroxypalmitoyl-(acyl-carrier-protein)] -> H2O, water + [FA0706] 16:1(2E)-acp [trans-Hexadec-2-enoyl-(acyl-carrier-protein)] | chloroplast | 4.2.1.59 | LOC4338898 or LOC4344973 or lcl_NC_029260.1_prot_XP_015640705.1_2016 or lcl_NC_029263.1_prot_XP_015650487.1_866 | 19101548
ENR_NADH_h7: enoyl-(acyl carrier protein) reductase | NADH + H+, proton + [FA0706] 16:1(2E)-acp [trans-Hexadec-2-enoyl-(acyl-carrier-protein)] -> NAD+ + [FA0706] 16:0-acp [Hexadecanoyl-[acyl-carrier-protein]] | chloroplast | 1.3.1.9 | LOC4345286 or LOC4346596 or lcl_NC_029263.1_prot_XP_015648059.1_1264 or lcl_NC_029263.1_prot_XP_015648060.1_1265 | -
KASII_h: ketoacyl-(ACP) synthase II | H+, proton + Malonyl-acyl-carrier-protein + [FA0706] 16:0-acp [Hexadecanoyl-[acyl-carrier-protein]] -> CO2, carbon dioxide + holo-[acyl-carrier-protein] + [FA0706] 18:1;O-acp [3-Oxostearoyl-(acyl-carrier-protein)] | chloroplast | 2.3.1.179 | - | -
KAR_h8: 3-oxoacyl-(acyl-carrier-protein) reductase | NADPH + H+, proton + [FA0706] 18:1;O-acp [3-Oxostearoyl-(acyl-carrier-protein)] -> NADP+ + [FA0706] 18:0;O-acp [(R)-3-Hydroxyoctadecanoyl-(acyl-carrier-protein)] | chloroplast | 1.1.1.100 | LOC4329424 or LOC4335609 or LOC4337759 or LOC4342507 | -
HAD_h8: 3-hydroxyacyl-(acyl-carrier-protein) dehydratase | [FA0706] 18:0;O-acp [(R)-3-Hydroxyoctadecanoyl-(acyl-carrier-protein)] -> H2O, water + [FA0706] 18:1(2E)-acp [trans-Octadec-2-enoyl-(acyl-carrier-protein)] | chloroplast | 4.2.1.59 | LOC4338898 or LOC4344973 or lcl_NC_029260.1_prot_XP_015640705.1_2016 or lcl_NC_029263.1_prot_XP_015650487.1_866 | 19101548
ENR_NADH_h8: enoyl-(acyl carrier protein) reductase | NADH + H+, proton + [FA0706] 18:1(2E)-acp [trans-Octadec-2-enoyl-(acyl-carrier-protein)] -> NAD+ + [FA0706] 18:0-acp [Stearoyl-(acyl-carrier-protein)] | chloroplast | 1.3.1.9 | LOC4345286 or LOC4346596 or lcl_NC_029263.1_prot_XP_015648059.1_1264 or lcl_NC_029263.1_prot_XP_015648060.1_1265 | -
SAD_h: stearoyl-(acyl-carrier-protein) 9-desaturase | O2, oxygen + 2 H+, proton + 2 Reduced ferredoxin + [FA0706] 18:0-acp [Stearoyl-(acyl-carrier-protein)] -> 2 H2O, water + 2 Oxidized ferredoxin + [FA0706] 18:1(9Z)-acp [Oleoyl-(acyl-carrier-protein)] | chloroplast | 1.14.19.2 | LOC4324844 or LOC4335627 or lcl_NC_029256.1_prot_XP_015622023.1_5322 or lcl_NC_029259.1_prot_XP_015636259.1_1064 | 17072561
KAR_h2: 3-oxoacyl-(acyl-carrier-protein) reductase | NADPH + H+, proton + [FA0706] 6:1;O-acp [3-Oxohexanoyl-(acyl-carrier-protein)] -> NADP+ + [FA0706] 6:0;O-acp [(R)-3-Hydroxyhexanoyl-(acyl-carrier-protein)] | chloroplast | 1.1.1.100 | LOC4329424 or LOC4335609 or LOC4337759 or LOC4342507 | -
HAD_h2: 3-hydroxyacyl-(acyl-carrier-protein) dehydratase | [FA0706] 6:0;O-acp [(R)-3-Hydroxyhexanoyl-(acyl-carrier-protein)] -> H2O, water + [FA0706] 6:1(2E)-acp [trans-Hex-2-enoyl-(acyl-carrier-protein)] | chloroplast | 4.2.1.59 | LOC4338898 or LOC4344973 or lcl_NC_029260.1_prot_XP_015640705.1_2016 or lcl_NC_029263.1_prot_XP_015650487.1_866 | 19101548
KAR_h3: 3-oxoacyl-(acyl-carrier-protein) reductase | NADPH + H+, proton + [FA0706] 8:1;O-acp [3-Oxooctanoyl-(acyl-carrier-protein)] -> NADP+ + [FA0706] 8:1;O-acp [(3R)-3-Hydroxyoctanoyl-(acyl-carrier-protein)] | chloroplast | 1.1.1.100 | LOC4329424 or LOC4335609 or LOC4337759 or LOC4342507 | -
HAD_h3: 3-hydroxyacyl-(acyl-carrier-protein) dehydratase | [FA0706] 8:1;O-acp [(3R)-3-Hydroxyoctanoyl-(acyl-carrier-protein)] -> H2O, water + [FA0706] 8:1(2E)-acp [trans-Oct-2-enoyl-(acyl-carrier-protein)] | chloroplast | 4.2.1.59 | LOC4338898 or LOC4344973 or lcl_NC_029260.1_prot_XP_015640705.1_2016 or lcl_NC_029263.1_prot_XP_015650487.1_866 | 19101548
KAR_h4: 3-oxoacyl-(acyl-carrier-protein) reductase | NADPH + H+, proton + [FA0706] 10:1;O-acp [3-Oxodecanoyl-(acyl-carrier-protein)] -> NADP+ + [FA0706] 10:0;O-acp [(R)-3-Hydroxydecanoyl-(acyl-carrier-protein)] | chloroplast | 1.1.1.100 | LOC4329424 or LOC4335609 or LOC4337759 or LOC4342507 | -
HAD_h4: 3-hydroxyacyl-(acyl-carrier-protein) dehydratase | [FA0706] 10:0;O-acp [(R)-3-Hydroxydecanoyl-(acyl-carrier-protein)] -> H2O, water + [FA0706] 10:1(2E)-acp [10:1(2E)-acp [trans-Dec-2-enoyl-(acyl-carrier-protein)]] | chloroplast | 4.2.1.59 | LOC4338898 or LOC4344973 or lcl_NC_029260.1_prot_XP_015640705.1_2016 or lcl_NC_029263.1_prot_XP_015650487.1_866 | 19101548
KASIII_h: ketoacyl-(ACP) synthase III | [FA0705] CoA 2:0 [Acetyl coenzyme A] + H+, proton + Malonyl-acyl-carrier-protein -> CoA + CO2, carbon dioxide + [FA0706] 4:0-acp [Acetoacetyl-(acyl-carrier-protein)] | chloroplast | 2.3.1.180 | LOC4337178 | 20547590
R01403: acyl-[acyl-carrier-protein]:NAD+ oxidoreductase | NAD+ + Acyl-[acyl-carrier protein] <-> NADH + H+, proton + trans-2,3-Dehydroacyl-[acyl-carrier protein] | chloroplast | 1.3.1.9 | LOC4345286 or LOC4346596 or lcl_NC_029263.1_prot_XP_015648059.1_1264 or lcl_NC_029263.1_prot_XP_015648060.1_1265 | -
R02767: (3R)-3-hydroxyacyl-[acyl-carrier-protein]:NADP+ oxidoreductase | NADP+ + (3R)-3-Hydroxyacyl-[acyl-carrier protein] -> NADPH + H+, proton + 3-Oxoacyl-[acyl-carrier protein] | chloroplast | 1.1.1.100 | LOC4329424 or LOC4335609 or LOC4337759 or LOC4342507 | -